One subsystem of Lu2021_Ylipolytica_MODEL2109130007 (rpazuki/Organisms-Of-Interest), a genome-scale metabolic model of an organism or community that the file does not name: 56 reactions and 26 genes.

1. ATPase, cytosolic, EC 3.6.1.5, 3.6.3.6
   ATP [cytoplasm] + H2O [cytoplasm] -> ADP [cytoplasm] + H+ [extracellular] + phosphate [cytoplasm]
   Genes: YER005W [Yarrowia_lipolytica@Seq_486]
   Evidence: PMID 10409709

2. carbamoyl-phosphate synthase (glutamine-hydrolysing), EC 2.1.3.2, 6.3.5.5
   2 ATP + bicarbonate + H2O + L-glutamine -> 2 ADP + carbamoyl phosphate + 2 H+ + L-glutamate + phosphate  (cytoplasm)
   Genes: (YJL130C [Yarrowia_lipolytica@Seq_1524] and YOR303W [Yarrowia_lipolytica@Seq_1754]) or (YJL130C [Yarrowia_lipolytica@Seq_3446] and YOR303W [Yarrowia_lipolytica@Seq_1754])

3. aspartate carbamoyltransferase, EC 2.1.3.2, 6.3.5.5
   carbamoyl phosphate + L-aspartate -> H+ + N-carbamoyl-L-aspartate + phosphate  (cytoplasm)
   Genes: YJL130C [Yarrowia_lipolytica@Seq_1524] or YJL130C [Yarrowia_lipolytica@Seq_3446]

4. dihydroorotase, EC 3.5.2.3
   (S)-dihydroorotate + H2O <-> H+ + N-carbamoyl-L-aspartate  (cytoplasm)
   Genes: YLR420W [Yarrowia_lipolytica@Seq_3823]
   Evidence: PMID 2897615

5. cytidine deaminase, EC 3.5.4.5
   cytidine + H+ + H2O -> ammonium + uridine  (cytoplasm)
   Genes: YLR245C [Yarrowia_lipolytica@Seq_785]

6. uridine kinase (ATP:uridine), EC 2.7.1.48
   ATP + uridine -> ADP + H+ + UMP  (cytoplasm)
   Genes: YDR020C [Yarrowia_lipolytica@Seq_5219] or YNR012W [Yarrowia_lipolytica@Seq_1994]

7. UMP kinase, EC 2.7.4.14
   ATP + UMP -> ADP + UDP  (cytoplasm)
   Genes: YKL024C [Yarrowia_lipolytica@Seq_1646]

8. uridine kinase (GTP:uridine), EC 2.7.1.48
   GTP + uridine -> GDP + H+ + UMP  (cytoplasm)
   Genes: YDR020C [Yarrowia_lipolytica@Seq_5219] or YNR012W [Yarrowia_lipolytica@Seq_1994]

9. uridine hydrolase, EC 3.2.2.3
   H2O + uridine -> D-ribose + uracil  (cytoplasm)
   Genes: YDR400W [Yarrowia_lipolytica@Seq_1734]
   Evidence: PMID 23670538

10. uracil phosphoribosyltransferase, EC 2.4.2.9
   PRPP + uracil -> diphosphate + UMP  (cytoplasm)
   Genes: YHR128W [Yarrowia_lipolytica@Seq_4707]

11. cytidine kinase (GTP), EC 2.7.1.48
   cytidine + GTP -> CMP + GDP + H+  (cytoplasm)
   Genes: YNR012W [Yarrowia_lipolytica@Seq_1994]

12. cytosine deaminase, EC 3.5.4.1
   cytosine + H+ + H2O -> ammonium + uracil  (cytoplasm)
   Genes: YPR062W [Yarrowia_lipolytica@Seq_2940]

13. dCMP deaminase, EC 3.5.4.12
   dCMP + H+ + H2O <-> ammonium + dUMP  (cytoplasm)
   Genes: YHR144C [Yarrowia_lipolytica@Seq_265]

14. thymidylate synthase, EC 2.1.1.45
   5,10-methylenetetrahydrofolate + dUMP -> dihydrofolic acid + dTMP  (cytoplasm)
   Genes: YOR074C [Yarrowia_lipolytica@Seq_2521]

15. dTMP kinase, EC 2.7.4.9
   ATP + dTMP -> ADP + dTDP  (cytoplasm)
   Genes: YJR057W [Yarrowia_lipolytica@Seq_2463]

16. nucleoside diphosphate kinase, EC 2.7.4.6
   ATP + dTDP -> ADP + dTTP  (cytoplasm)
   Genes: YKL067W [Yarrowia_lipolytica@Seq_5498]

17. uridylate kinase (dUMP), EC 2.7.4.14
   ATP + dUMP -> ADP + dUDP  (cytoplasm)
   Genes: YKL024C [Yarrowia_lipolytica@Seq_1646]

18. nucleoside diphosphate kinase, EC 2.7.4.6
   ATP + dUDP <-> ADP + dUTP  (cytoplasm)
   Genes: YKL067W [Yarrowia_lipolytica@Seq_5498]

19. dUTP diphosphatase, EC 3.6.1.23
   dUTP + H2O -> diphosphate + dUMP + H+  (cytoplasm)
   Genes: YJR069C [Yarrowia_lipolytica@Seq_5744]

20. deoxycytidine deaminase, EC 3.5.4.5
   deoxycytidine + H+ + H2O -> 2'-deoxyuridine + ammonium  (cytoplasm)
   Genes: YLR245C [Yarrowia_lipolytica@Seq_785]

21. L-allo-threonine dehydrogenase, EC 1.1.1.381
   L-allothreonine + NADP(+) <-> H+ + L-2-amino-3-oxobutanoate + NADPH  (cytoplasm)
   Genes: YMR226C [Yarrowia_lipolytica@Seq_2723]
   Evidence: PMID 12535615

22. L-serine dehydrogenase, EC 1.1.1.381
   L-serine + NADP(+) -> H+ + L-alpha-formylglycine + NADPH  (cytoplasm)
   Genes: YMR226C [Yarrowia_lipolytica@Seq_2723]
   Evidence: PMID 12535615

23. nucleoside diphosphatase, EC 3.6.1.5
   ADP + H2O -> AMP + H+ + phosphate  (cytoplasm)
   Genes: YER005W [Yarrowia_lipolytica@Seq_486]
   Evidence: PMID 10409709

24. nucleoside diphosphatase, EC 3.6.1.5
   GDP + H2O -> GMP + H+ + phosphate  (cytoplasm)
   Genes: YER005W [Yarrowia_lipolytica@Seq_486]
   Evidence: PMID 10409709

25. nucleoside diphosphatase, EC 3.6.1.5
   H2O + UDP -> H+ + phosphate + UMP  (cytoplasm)
   Genes: YER005W [Yarrowia_lipolytica@Seq_486]
   Evidence: PMID 10409709

26. nucleoside diphosphate kinase, EC 2.7.4.6
   ATP + GDP -> ADP + GTP  (cytoplasm)
   Genes: YKL067W [Yarrowia_lipolytica@Seq_5498]

27. nucleoside diphosphate kinase, EC 2.7.4.6
   ATP + dIDP <-> ADP + dITP  (cytoplasm)
   Genes: YKL067W [Yarrowia_lipolytica@Seq_5498]

28. nucleoside triphosphatase, EC 3.6.1.5
   GTP + H2O -> GDP + H+ + phosphate  (cytoplasm)
   Genes: YLL001W [Yarrowia_lipolytica@Seq_3500] or YLL001W [Yarrowia_lipolytica@Seq_4680] or YER005W [Yarrowia_lipolytica@Seq_486] or YLL001W [Yarrowia_lipolytica@Seq_4996] or YAL035W [Yarrowia_lipolytica@Seq_5903]
   Evidence: PMID 10409709

29. nucleoside-diphosphate kinase (ATP:UDP), EC 2.7.4.6
   ATP + UDP -> ADP + UTP  (cytoplasm)
   Genes: YKL067W [Yarrowia_lipolytica@Seq_5498]

30. CTP synthase (glutamine), EC 6.3.4.2
   ATP + H2O + L-glutamine + UTP -> ADP + CTP + 2 H+ + L-glutamate + phosphate  (cytoplasm)
   Genes: YBL039C [Yarrowia_lipolytica@Seq_5209]

31. nucleoside triphosphatase, EC 3.6.1.5
   CTP + H2O -> CDP + H+ + phosphate  (cytoplasm)
   Genes: YER005W [Yarrowia_lipolytica@Seq_486]

32. nucleoside diphosphatase, EC 3.6.1.5
   CDP + H2O -> CMP + H+ + phosphate  (cytoplasm)
   Genes: YER005W [Yarrowia_lipolytica@Seq_486]

33. nucleoside diphosphate kinase, EC 2.7.4.6
   ATP + CDP -> ADP + CTP  (cytoplasm)
   Genes: YKL067W [Yarrowia_lipolytica@Seq_5498]

34. ribonucleotide reductase, EC 1.17.4.1
   CDP + TRX1 -> dCDP + H2O + TRX1 disulphide  (cytoplasm)
   Genes: YER070W [Yarrowia_lipolytica@Seq_4454] or YER070W [Yarrowia_lipolytica@Seq_5986] or YJL026W [Yarrowia_lipolytica@Seq_891]

35. nucleoside diphosphate kinase, EC 2.7.4.6
   ATP + dCDP -> ADP + dCTP  (cytoplasm)
   Genes: YKL067W [Yarrowia_lipolytica@Seq_5498]

36. dCTP deaminase, EC 3.5.4.12
   dCTP + H+ + H2O -> ammonium + dUTP  (cytoplasm)
   Genes: YHR144C [Yarrowia_lipolytica@Seq_265]

37. CTP synthase (NH3), EC 6.3.4.2
   ammonium + ATP + UTP -> ADP + CTP + 2 H+ + phosphate  (cytoplasm)
   Genes: YBL039C [Yarrowia_lipolytica@Seq_5209]

38. nucleoside triphosphatase, EC 3.6.1.5
   H2O + UTP -> H+ + phosphate + UDP  (cytoplasm)
   Genes: YER005W [Yarrowia_lipolytica@Seq_486]
   Evidence: PMID 10409709

39. orotate phosphoribosyltransferase, EC 2.4.2.10
   diphosphate + orotidine 5'-(dihydrogen phosphate) <-> orotate + PRPP  (cytoplasm)
   Genes: YMR271C [Yarrowia_lipolytica@Seq_622]

40. orotidine-5'-phosphate decarboxylase, EC 4.1.1.23
   H+ + orotidine 5'-(dihydrogen phosphate) -> CO2 + UMP  (cytoplasm)
   Genes: YEL021W [Yarrowia_lipolytica@Seq_4741]

41. purine-nucleoside phosphorylase, EC 2.4.2.1, 2.4.2.28, 3.2.2.3
   nicotinamide ribose + phosphate -> alpha-D-ribose 1-phosphate(2-) + H+ + nicotinamide  (cytoplasm)
   Genes: YDR400W [Yarrowia_lipolytica@Seq_1734] and YLR017W [Yarrowia_lipolytica@Seq_1555] and YLR209C [Yarrowia_lipolytica@Seq_4593]
   Evidence: PMID 17482543

42. guanosine phosphorylase, EC 2.4.2.1
   guanosine + phosphate <-> alpha-D-ribose 1-phosphate(2-) + guanine  (cytoplasm)
   Genes: YLR209C [Yarrowia_lipolytica@Seq_4593]
   Evidence: PMID 23670538

43. inosine phosphorylase, EC 2.4.2.1
   inosine + phosphate <-> alpha-D-ribose 1-phosphate(2-) + hypoxanthine  (cytoplasm)
   Genes: YLR209C [Yarrowia_lipolytica@Seq_4593]
   Evidence: PMID 23670538

44. guanosine phosphorylase, EC 2.4.2.1
   guanosine + phosphate <-> alpha-D-ribose 1-phosphate(2-) + guanine  (mitochondrion)
   Genes: YLR209C [Yarrowia_lipolytica@Seq_4593]
   Evidence: PMID 23670538

45. ribonucleotide reductase, EC 1.17.4.1
   ADP + TRX1 -> dADP + H2O + TRX1 disulphide  (cytoplasm)
   Genes: YER070W [Yarrowia_lipolytica@Seq_4454] or YER070W [Yarrowia_lipolytica@Seq_5986] or YJL026W [Yarrowia_lipolytica@Seq_891]

46. nucleoside diphosphate kinase, EC 2.7.4.6
   ATP + dADP -> ADP + dATP  (cytoplasm)
   Genes: YKL067W [Yarrowia_lipolytica@Seq_5498]

47. ribonucleotide reductase, EC 1.17.4.1
   ADP + TRX1 -> dADP + H2O + TRX1 disulphide  (nucleus)
   Genes: YER070W [Yarrowia_lipolytica@Seq_4454] or YER070W [Yarrowia_lipolytica@Seq_5986] or YJL026W [Yarrowia_lipolytica@Seq_891]

48. ribonucleotide reductase, EC 1.17.4.1
   CDP + TRX1 -> dCDP + H2O + TRX1 disulphide  (nucleus)
   Genes: YER070W [Yarrowia_lipolytica@Seq_4454] or YER070W [Yarrowia_lipolytica@Seq_5986] or YJL026W [Yarrowia_lipolytica@Seq_891]

49. ribonucleotide reductase, EC 1.17.4.1
   GDP + TRX1 -> dGDP + H2O + TRX1 disulphide  (cytoplasm)
   Genes: YER070W [Yarrowia_lipolytica@Seq_4454] or YER070W [Yarrowia_lipolytica@Seq_5986] or YJL026W [Yarrowia_lipolytica@Seq_891]

50. nucleoside diphosphate kinase, EC 2.7.4.6
   ATP + dGDP -> ADP + dGTP  (cytoplasm)
   Genes: YKL067W [Yarrowia_lipolytica@Seq_5498]

51. ribonucleotide reductase, EC 1.17.4.1
   GDP + TRX1 -> dGDP + H2O + TRX1 disulphide  (nucleus)
   Genes: YER070W [Yarrowia_lipolytica@Seq_4454] or YER070W [Yarrowia_lipolytica@Seq_5986] or YJL026W [Yarrowia_lipolytica@Seq_891]

52. UMP kinase, EC 2.7.4.14
   ATP + UMP -> ADP + UDP  (nucleus)
   Genes: YKL024C [Yarrowia_lipolytica@Seq_1646]

53. uridylate kinase (dUMP), EC 2.7.4.14
   ATP + dUMP -> ADP + dUDP  (nucleus)
   Genes: YKL024C [Yarrowia_lipolytica@Seq_1646]

54. nucleoside diphosphatase, EC 3.6.1.5
   H2O + IDP -> H+ + IMP + phosphate  (cytoplasm)
   Genes: YER005W [Yarrowia_lipolytica@Seq_486]

55. nucleoside diphosphate kinase, EC 2.7.4.6
   ATP + IDP -> ADP + ITP  (cytoplasm)
   Genes: YKL067W [Yarrowia_lipolytica@Seq_5498]

56. nucleoside triphosphatase, EC 3.6.1.5
   H2O + ITP -> H+ + IDP + phosphate  (cytoplasm)
   Genes: YER005W [Yarrowia_lipolytica@Seq_486]

Subsystem: Pyrimidine metabolism